iUMNK88_1353 (pascalaldo/bigg_models_data): Anaplerotic Reactions
Organism: an organism or community that the file does not name
8 reactions and 10 genes.
The model file names no subsystems; reactions are grouped by the subsystem or pathway that their identifiers have in BiGG, VMH, KEGG or MetaCyc, so a group may be only a fragment of its pathway.

- Isocitrate → Glyoxylate + Succinate in the cytosol. Isocitrate lyase (EC 4.1.3.1), encoded by UMNK88_4859.
- Acetyl-CoA + Glyoxylate + H2O → Coenzyme A + H+ + L-Malate in the cytosol. malate synthase (EC 2.3.3.9), encoded by UMNK88_4858 or UMNK88_3725.
- L-Malate + Nicotinamide adenine dinucleotide → CO2 + Nicotinamide adenine dinucleotide - reduced + Pyruvate in the cytosol. malic enzyme (NAD) (EC 1.1.1.38, 1.1.1.39), encoded by UMNK88_1884.
- L-Malate + Nicotinamide adenine dinucleotide phosphate → CO2 + Nicotinamide adenine dinucleotide phosphate - reduced + Pyruvate in the cytosol. malic enzyme (NADP) (EC 1.1.1.40), encoded by UMNK88_3057.
- H2O + Diphosphate → H+ + 2 Phosphate in the cytosol. inorganic diphosphatase (EC 3.6.1.1), encoded by UMNK88_3419 or UMNK88_5173 or UMNK88_3099.
- H2O + Inorganic triphosphate → H+ + Phosphate + Diphosphate in the cytosol. inorganic triphosphatase (EC 3.6.1.25), encoded by UMNK88_3099 or UMNK88_3419.
- CO2 + H2O + Phosphoenolpyruvate → H+ + Oxaloacetate + Phosphate in the cytosol. phosphoenolpyruvate carboxylase (EC 4.1.1.31), encoded by UMNK88_4794.
- ATP + Oxaloacetate → ADP + CO2 + Phosphoenolpyruvate in the cytosol. phosphoenolpyruvate carboxykinase (EC 4.1.1.49), encoded by UMNK88_4170.